N-glycan degradation in Bacillus cereus Rock3 42
Subsystem of AGORA2 Bacillus cereus Rock3 42, a genome-scale metabolic model of Bacillus cereus Rock3 42, version 2.01. It holds 3 reactions and 2 genes.

reaction | equation | compartment | EC | gene rule | PMID
CMP-N-acetylneuraminate:alpha-N-acetylneuraminyl-2,3-beta-D-galactoside alpha-2,8-N-acetylneuraminyltransferase | CMP-N-acetyl-beta-neuraminate(2-) + alpha-N-acetylneuraminosyl-(2->3)-beta-D-galactosyl-(1->4)-beta-D-glucosylceramide(1-) ⇌ CMP + GD3 + H+ | cytosol | - | BCERE0021_RS19820 | -
CMP-N-acetylneuraminate:alpha-N-acetylneuraminyl-2,3-beta-D-galactoside alpha-2,8-N-acetylneuraminyltransferase | alpha-N-Acetylneuraminyl-2,3-beta-D-galactosyl-R + CMP-N-acetyl-beta-neuraminate(2-) ⇌ alpha-N-Acetylneuraminyl-2,8-alpha-N-acetylneuraminyl-2,3-beta-D- galactosyl-R + CMP + H+ | cytosol | - | BCERE0021_RS19820 | -
D-Galactosyl-N-acetyl-D-galactosaminyl-(N-acetylneuraminyl)-D- galactosyl-D-glucosylceramide galactohydrolase | ganglioside GM1 + H2O ⇌ N-Acetyl-D-galactosaminyl-1,4-beta-N-acetylneuraminyl-2,3-alpha-D- galactosyl-1,4-beta-D-glucosylceramide + D-Galactose | cytosol | - | BCERE0021_RS26920 | -